Organism: Bos taurus
Category: Metabolite Pathway / Metabolic
Propagated by homology from SMP0032221

## Reactions among these elements
1. Dihydroxyacetone phosphate + NADH => Glycerol 3-phosphate + NAD; catalysed by Glycerol-3-phosphate dehydrogenase [NAD(+)], cytoplasmic (GPD1)
2. Decanoyl-CoA + Glycerol 3-phosphate => Coenzyme A + LysoPA(10:0/0:0); catalysed by Glycerol-3-phosphate acyltransferase (GNPAT), glycerol-3-phosphate acyltransferase
3. LysoPA(10:0/0:0) + Isoheptadecanoyl-CoA => Coenzyme A + PA(10:0/i-17:0); catalysed by 1-Acyl-sn-glycerol-3-phosphate acyltransferase (AGPAT1)
4. PA(10:0/i-17:0) + Water => DG(10:0/i-17:0/0:0) + Phosphate; catalysed by Phosphatidate phosphatase
5. DG(10:0/i-17:0/0:0) + Anteisoheptadecanoyl-CoA => TG(10:0/i-17:0/a-17:0) + Coenzyme A; catalysed by Diacylglycerol O-acyltransferase

## Proteins
Glycerol-3-phosphate dehydrogenase [NAD(+)], cytoplasmic (GPD1, Q5EA88)

## Metabolites
Anteisoheptadecanoyl-CoA; Coenzyme A; Decanoyl-CoA; DG(10:0/i-17:0/0:0); Dihydroxyacetone phosphate; Glycerol 3-phosphate; Hydrogen Ion; Isoheptadecanoyl-CoA; LysoPA(10:0/0:0); NAD; NADH; PA(10:0/i-17:0); Phosphate; TG(10:0/i-17:0/a-17:0); Water

## Description
A triglyceride (TG, triacylglycerol, TAG, or triacylglyceride) is an ester derived from glycerol and three fatty acids. Triglycerides are the main constituents of body fat in humans and other animals, as well as vegetable fat. They are also present in the blood to enable the bidirectional transference of adipose fat and blood glucose from the liver, and are a major component of human skin oils. (Wikipedia) De novo biosynthesis of triglycerides is also known as the phosphatidic acid pathway, and it is mainly associated with the liver and adipose tissue. All membrane-localized enzymes are coloured dark green in the image. First, dihydroxyacetone phosphate (or glycerone phosphate) from glycolysis is used by the cytosolic enzyme glycerol-3-phosphate dehydrogenase [NAD(+)] to synthesize sn-glycerol 3-phosphate. Second, the mitochondrial outer membrane enzyme glycerol-3-phosphate acyltransferase esterifies an acyl-group to the sn-1 position of sn-glycerol 3-phosphate to form 1-acyl-sn-glycerol 3-phosphate (lysophosphatidic acid or LPA). The next three steps are localized to the endoplasmic reticulum membrane. The enzyme 1-acyl-sn-glycerol-3-phosphate acyltransferase converts LPA into phosphatidic acid (1,2-diacyl-sn-glycerol 3-phosphate) by esterifying an acyl-group to the sn-2 position of the glycerol backbone. Next, magnesium-dependent phosphatidate phosphatase catalyzes the conversion of phosphatidic acid into diacylglycerol. Last, the enzyme diacylglycerol O-acyltransferase synthesizes triacylglycerol from diacylglycerol and a fatty acyl-CoA.

## References
PMID 16305752, PMID 16276094, PMID 11860120, PMID 19393038, PMID 11827942, PMID 12077321

Pathway: De Novo Triacylglycerol Biosynthesis TG(10:0/i-17:0/a-17:0) (SMP0158931, PW160600)